One subsystem of 1267754.3 (emmamglass/PATHGENN), a genome-scale metabolic model of Corynebacterium urealyticum DSM 7111: 10 reactions and 15 genes.
The model file names no subsystems; reactions are grouped by the subsystem or pathway that their identifiers have in BiGG, VMH, KEGG or MetaCyc, so a group may be only a fragment of its pathway.
Identifiers like cua:CU7111_1192 are KEGG genes, often of other species, which seem to stand in for this genome's matching genes.

reaction | equation | compartment | EC | gene rule | PMID
Udp-N-Acetylmuramoyl-L-Alanyl-D-Glutamate:(L)-Meso-2,6-Diaminoheptanedioate Gamma-Ligase (Adp-Forming) | meso-2,6-Diaminopimelate + UDP-N-acetylmuramoyl-L-alanyl-D-glutamate + ATP => UDP-N-acetylmuramoyl-L-alanyl-D-gamma-glutamyl-meso-2-6-diaminopimelate + ADP + Phosphate + H+ | cytosol | 6.3.2.13 | cua:CU7111_1192 or smur:BWP33_05770 | -
UDP-N-acetylmuramoyl-L-alanyl-D-glutamyl-meso-2,6-diaminopimeloyl-D-alanyl-D-alanine synthetase | Ala-Ala + ATP + UDP-N-acetylmuramoyl-L-alanyl-D-gamma-glutamyl-meso-2-6-diaminopimelate <=> ADP + Phosphate + H+ + UDP-N-acetylmuramoyl-L-alanyl-D-glutamyl-6-carboxy-L-lysyl-D-alanyl- D-alanine | cytosol | 6.3.2.10, 6.3.2.15 | peo:AS203_10030 or hmo:HM1_1592 or cur:cu1209 or net:Neut_0908 | -
DAP-decarboxylase | H+ + meso-2,6-Diaminopimelate => L-Lysine + CO2 | cytosol | 4.1.1.20 | caer:CSV91_01285 or cur:cu0693 | -
N6-(L-1,3-Dicarboxypropyl)-L-Lysine:Nad+ Oxidoreductase (L-Lysine-Forming) | Saccharopine + H2O + NAD <=> NADH + 2-Oxoglutarate + L-Lysine + H+ | cytosol | 1.5.1.7 | msm:MSMEG_4632 | -
2-Aminoadipic Aminotransferase | L-2-Aminoadipate + 2-Oxoglutarate <=> 2-Oxoadipate + L-Glutamate | cytosol | 2.6.1.39 | jag:GJA_900 | -
N-Succinyl-L-2,6-Diaminoheptanedioate:2-Oxoglutarate Amino-Transferase | N-Succinyl-L-2,6-diaminopimelate + 2-Oxoglutarate <=> N-Succinyl-L-2-amino-6-oxopimelate + L-Glutamate | cytosol | 2.6.1.17 | crd:CRES_0728 or cur:cu1114 | -
meso-2,6-diaminoheptanedioate:NADP+ oxidoreductase (deaminating) | H2O + NADP + meso-2,6-Diaminopimelate <=> L-2-Amino-6-oxopimelate + NADPH + NH3 + H+ | cytosol | 1.4.1.16 | cur:cu1936 | -
N-Succinyl-LL-2,6-diaminoheptanedioate amidohydrolase | N-Succinyl-L-2,6-diaminopimelate + H2O <=> LL-2,6-Diaminopimelate + Succinate | cytosol | 3.5.1.18 | ssr:SALIVB_0305 | -
(S)-2,3,4,5-tetrahydropyridine-2,6-dicarboxylate:NAD(P)+ oxidoreductase | tetrahydrodipicolinate + NAD <=> Dihydrodipicolinate + NADH + H+ | cytosol | 1.3.1.26 | cua:CU7111_0846 | -
(S)-2,3,4,5-tetrahydropyridine-2,6-dicarboxylate:NAD(P)+ oxidoreductase | NADP + tetrahydrodipicolinate <=> NADPH + H+ + Dihydrodipicolinate | cytosol | 1.3.1.26 | cua:CU7111_0846 | -

Subsystem: Lysine biosynthesis